A KEGG organism pathway
Organism: Achromobacter sp. HNDS-1 (Prokaryotes > Bacteria > Betaproteobacteria > Achromobacter)
Genes are placed on KEGG's reference pathway by orthology. The organism may not use every step.
Only part of this genome's gene assignments is listed here.

[Reaction sequence 1]
(1) D-Glucose 1-phosphate => dTDP-glucose. dTTP + D-Glucose 1-phosphate <=> Diphosphate + dTDP-glucose (R02328, EC 2.7.7.24). Catalysed by glucose-1-phosphate thymidylyltransferase: rfbA (ABFG95_14090).
(2) dTDP-glucose => dTDP-4-oxo-6-deoxy-D-glucose. dTDP-glucose <=> dTDP-4-oxo-6-deoxy-D-glucose + H2O (R06513, EC 4.2.1.46). Catalysed by dTDP-glucose 4,6-dehydratase: rfbB (ABFG95_14095).
(3) dTDP-4-oxo-6-deoxy-D-glucose <=> dTDP-4-dehydro-beta-L-rhamnose (R06514, EC 5.1.3.13). Catalysed by dTDP-4-dehydrorhamnose 3,5-epimerase: rfbC (ABFG95_14085).
(4) dTDP-4-dehydro-beta-L-rhamnose => dTDP-L-rhamnose. dTDP-L-rhamnose + NADP+ <=> dTDP-4-dehydro-beta-L-rhamnose + NADPH + H+ (R02777, EC 1.1.1.133). Catalysed by dTDP-4-dehydrorhamnose reductase: rfbD (ABFG95_24605).

[Reaction sequence 2 (genes listed for only part of it)]
(1) Sedoheptulose 7-phosphate => D-glycero-beta-D-manno-Heptose 7-phosphate. Reaction R05645.
(2) D-glycero-beta-D-manno-Heptose 7-phosphate => D-glycero-beta-D-manno-Heptose 1,7-bisphosphate. ATP + D-glycero-beta-D-manno-Heptose 7-phosphate <=> ADP + D-glycero-beta-D-manno-Heptose 1,7-bisphosphate (R05646, EC 2.7.1.167). Catalysed by D-glycero-beta-D-manno-heptose-7-phosphate kinase: rfaE1 (ABFG95_22180).
(3) D-glycero-beta-D-manno-Heptose 1,7-bisphosphate => D-glycero-beta-D-manno-Heptose 1-phosphate. D-glycero-beta-D-manno-Heptose 1,7-bisphosphate + H2O <=> D-glycero-beta-D-manno-Heptose 1-phosphate + Orthophosphate (R05647, EC 3.1.3.82). Catalysed by D-glycero-D-manno-heptose 1,7-bisphosphate phosphatase: gmhB (ABFG95_19305).
(4) D-glycero-beta-D-manno-Heptose 1-phosphate => ADP-D-glycero-beta-D-manno-heptose. Reaction R05644.
(5) ADP-D-glycero-beta-D-manno-heptose <=> ADP-L-glycero-beta-D-manno-heptose (R05176, EC 5.1.3.20). Catalysed by ADP-L-glycero-D-manno-heptose 6-epimerase: rfaD (ABFG95_22185).

[Reaction sequence 3]
(1) UDP-N,N'-diacetylbacillosamine => 2,4-Diacetamido-2,4,6-trideoxy-D-mannopyranose. UDP-N,N'-diacetylbacillosamine + H2O <=> UDP + 2,4-Diacetamido-2,4,6-trideoxy-D-mannopyranose (R10187, EC 3.2.1.184). Catalysed by GDP/UDP-N,N'-diacetylbacillosamine 2-epimerase (hydrolysing): neuC (ABFG95_13975).
(2) 2,4-Diacetamido-2,4,6-trideoxy-D-mannopyranose => N,N'-Diacetyllegionaminate. 2,4-Diacetamido-2,4,6-trideoxy-D-mannopyranose + Phosphoenolpyruvate + H2O <=> N,N'-Diacetyllegionaminate + Orthophosphate (R10304, EC 2.5.1.101). Catalysed by N,N'-diacetyllegionaminate synthase: neuB (ABFG95_13970).
(3) N,N'-Diacetyllegionaminate => CMP-N,N'-diacetyllegionaminate. CTP + N,N'-Diacetyllegionaminate <=> CMP-N,N'-diacetyllegionaminate + Diphosphate (R10182, EC 2.7.7.82). Catalysed by CMP-N,N'-diacetyllegionaminic acid synthase: ABFG95_13990.

[Reaction sequence 4 (genes listed for only part of it)]
(1) D-Ribulose 5-phosphate <=> D-Arabinose 5-phosphate. Reaction R01530.
(2) D-Arabinose 5-phosphate => 3-Deoxy-D-manno-octulosonate 8-phosphate. 3-Deoxy-D-manno-octulosonate 8-phosphate + Orthophosphate <=> Phosphoenolpyruvate + D-Arabinose 5-phosphate + H2O (R03254, EC 2.5.1.55). Catalysed by 2-dehydro-3-deoxyphosphooctonate aldolase (KDO 8-P synthase): kdsA (ABFG95_03150).
(3) 3-Deoxy-D-manno-octulosonate 8-phosphate => 3-Deoxy-D-manno-octulosonate. Reaction R03350.
(4) 3-Deoxy-D-manno-octulosonate => CMP-3-deoxy-D-manno-octulosonate. CTP + 3-Deoxy-D-manno-octulosonate <=> Diphosphate + CMP-3-deoxy-D-manno-octulosonate (R03351, EC 2.7.7.38). Catalysed by 3-deoxy-manno-octulosonate cytidylyltransferase (CMP-KDO synthetase): kdsB (ABFG95_03605).

[Further reactions]
- D-glycero-alpha-D-manno-Heptose 1,7-bisphosphate => D-glycero-alpha-D-manno-Heptose 1-phosphate. D-glycero-alpha-D-manno-Heptose 1,7-bisphosphate + H2O <=> D-glycero-alpha-D-manno-Heptose 1-phosphate + Orthophosphate (R09771, EC 3.1.3.83). Catalysed by D-glycero-D-manno-heptose 1,7-bisphosphate phosphatase: gmhB.
- GDP-mannose => GDP-4-dehydro-6-deoxy-D-mannose. GDP-mannose <=> GDP-4-dehydro-6-deoxy-D-mannose + H2O (R00888, EC 4.2.1.47). Catalysed by GDPmannose 4,6-dehydratase: gmd (ABFG95_05295).
- UDP-N-acetyl-alpha-D-glucosamine <=> UDP-N-acetyl-D-mannosamine (R00420, EC 5.1.3.14). Catalysed by UDP-N-acetylglucosamine 2-epimerase (non-hydrolysing): wecB (ABFG95_22090).
- D-Glucose 1-phosphate <=> UDP-glucose. UTP + D-Glucose 1-phosphate <=> Diphosphate + UDP-glucose (R00289, EC 2.7.7.9). Catalysed by UTP--glucose-1-phosphate uridylyltransferase: galU (ABFG95_19955), galU (ABFG95_28235).
- N-Acetyl-alpha-D-glucosamine 1-phosphate => UDP-N-acetyl-alpha-D-glucosamine. UTP + N-Acetyl-alpha-D-glucosamine 1-phosphate <=> Diphosphate + UDP-N-acetyl-alpha-D-glucosamine (R00416, EC 2.7.7.23). Catalysed by bifunctional UDP-N-acetylglucosamine pyrophosphorylase / glucosamine-1-phosphate N-acetyltransferase: glmU (ABFG95_16060).

Name of this pathway: O-Antigen nucleotide sugar biosynthesis - Achromobacter sp. HNDS-1
KEGG pathway achh00541
Class: Metabolism > Glycan biosynthesis and metabolism

[Modules complete in this genome]
- CMP-KDO biosynthesis, ribulose-5P => CMP-KDO (M00063)
- ADP-LDmanHep biosynthesis, sedoheptulose-7P => ADP-LDmanHep (M00064)
- dTDP-L-Rha biosynthesis, Glc-1P => dTDP-L-Rha (M00793)
- CMP-Leg5Ac7Ac biosynthesis, UDP-BacNAc4NAc => CMP-Leg5Ac7Ac (M01011)
